Transport, Vacuolar in Saccharomyces cerevisiae S288C
Subsystem of cerevisiaeMod1 (notblank/Sacaromises-B-and-C), a genome-scale metabolic model of Saccharomyces cerevisiae S288C. It holds 26 reactions and 10 genes.
The model file names no subsystems; reactions are grouped by the subsystem or pathway that their identifiers have in BiGG, VMH, KEGG or MetaCyc, so a group may be only a fragment of its pathway.

- L-Arginine [cytosol] + H+ [vacuole] => L-Arginine [vacuole] + H+ [cytosol]. L arginine transport in via proton antiport  vacuolar, encoded by VBA2 [YBR293W].
- L-Aspartate [vacuole] + H+ [vacuole] => L-Aspartate [cytosol] + H+ [cytosol]. L aspartate transport out via proton symport  vacuolar, encoded by AVT6 [YER119C].
- CO2 [cytosol] <=> CO2 [vacuole]. CO2 vacuolar transport, no gene assigned.
- Glycogen [cytosol] => Glycogen [vacuole]. Glycogen vacuolar  transport  via autophagy, no gene assigned.
- D-Glucose [cytosol] <=> D-Glucose [vacuole]. Glucose transport  vacuolar, no gene assigned.
- L-Glutamate [vacuole] + H+ [vacuole] => L-Glutamate [cytosol] + H+ [cytosol]. L glutamate transport out via proton symport  vacuolar, encoded by AVT6 [YER119C].
- ATP [vacuole] + Reduced glutathione [cytosol] + H2O [vacuole] => ADP [vacuole] + Reduced glutathione [vacuole] + H+ [vacuole] + Phosphate [vacuole]. Reduced glutathione via ABC system  vacuolar, encoded by YCF1 [YDR135C].
- H2O [cytosol] <=> H2O [vacuole]. H2O transport  vacuolar, no gene assigned.
- H+ [vacuole] + L-Histidine [cytosol] => H+ [cytosol] + L-Histidine [vacuole]. L histidine transport in via proton antiport  vacuolar, encoded by VBA2 [YBR293W] or VBA1 [YMR088C] or VBA3 [YCL069W].
- L Cystine [vacuole] + H+ [vacuole] => L Cystine [cytosol] + H+ [cytosol]. L cystine transport via proton symport  vacuolar, encoded by ERS1 [YCR075C].
- H+ [vacuole] + L-Lysine [cytosol] => H+ [cytosol] + L-Lysine [vacuole]. L lysine transport in via proton antiport  vacuolar, encoded by VBA2 [YBR293W] or VBA3 [YCL069W] or VBA1 [YMR088C].
- Phosphatidylethanolamine yeast specific [cytosol] <=> Phosphatidylethanolamine yeast specific [vacuole]. Phosphatidylethanolamine vacuolar transport  yeast specific, no gene assigned.
- H+ [cytosol] + Phosphate [cytosol] <=> H+ [vacuole] + Phosphate [vacuole]. Phosphate vacuolar transport via proton symport, no gene assigned.
- Phosphatidylserine yeast specific [cytosol] <=> Phosphatidylserine yeast specific [vacuole]. Phosphatidylserine vacuolar transport  yeast specific, no gene assigned.
- ATP [vacuole] + H2O [vacuole] + Taurocholic acid [cytosol] => ADP [vacuole] + H+ [vacuole] + Phosphate [vacuole] + Taurocholic acid [vacuole]. Taurcholate via ABC system  vacuolar, encoded by YBT1 [YLL048C].
- H+ [cytosol] + Trehalose [cytosol] <=> H+ [vacuole] + Trehalose [vacuole]. Trehalose vacuolar transport via proton symport, no gene assigned.
- L-Asparagine [cytosol] + H+ [vacuole] => L-Asparagine [vacuole] + H+ [cytosol]. L asparagine transport in via proton antiport  vacuolar, encoded by AVT1 [YJR001W].
- L-Asparagine [vacuole] + H+ [vacuole] => L-Asparagine [cytosol] + H+ [cytosol]. L asparagine transport out via proton symport  vacuolar, encoded by AVT3 [YKL146W] or AVT4 [YNL101W].
- L-Glutamine [cytosol] + H+ [vacuole] => L-Glutamine [vacuole] + H+ [cytosol]. L glutamine transport in via proton antiport  vacuolar, encoded by AVT1 [YJR001W].
- L-Glutamine [vacuole] + H+ [vacuole] => L-Glutamine [cytosol] + H+ [cytosol]. L glutamine transport out via proton symport  vacuolar, encoded by AVT3 [YKL146W] or AVT4 [YNL101W].
- H+ [vacuole] + L-Isoleucine [cytosol] => H+ [cytosol] + L-Isoleucine [vacuole]. L isoleucine transport in via proton antiport  vacuolar, encoded by AVT1 [YJR001W].
- H+ [vacuole] + L-Isoleucine [vacuole] => H+ [cytosol] + L-Isoleucine [cytosol]. L isoleucine transport out via proton symport  vacuolar, encoded by AVT3 [YKL146W] or AVT4 [YNL101W].
- H+ [vacuole] + L-Leucine [cytosol] => H+ [cytosol] + L-Leucine [vacuole]. L leucine transport in via proton antiport  vacuolar, encoded by AVT1 [YJR001W].
- H+ [vacuole] + L-Leucine [vacuole] => H+ [cytosol] + L-Leucine [cytosol]. L leucine transport out via proton symport  vacuolar, encoded by AVT4 [YNL101W] or AVT3 [YKL146W].
- H+ [vacuole] + L-Tyrosine [cytosol] => H+ [cytosol] + L-Tyrosine [vacuole]. L tyrosine transport in via proton antiport  vacuolar, encoded by VBA2 [YBR293W] or AVT1 [YJR001W].
- H+ [vacuole] + L-Tyrosine [vacuole] => H+ [cytosol] + L-Tyrosine [cytosol]. L tyrosine transport out via proton symport  vacuolar, encoded by AVT3 [YKL146W] or AVT4 [YNL101W].

Genes: VBA2, AVT1, AVT3, AVT4, AVT6, YCF1, VBA1, VBA3, ERS1, YBT1